Xenobiotics metabolism in Lactobacillus jensenii JV V16
Subsystem of AGORA2 Lactobacillus jensenii JV V16, a genome-scale metabolic model of Lactobacillus jensenii JV V16, version 2.01. It holds 15 reactions and 13 genes.
Reactions are grouped by the subsystem they have in other AGORA2 strains.

- Aldophosphamide + H+ + NADH <-> Alcophosphamide + NAD+ in the cytoplasm. alcophosphamide:NAD+ oxidoreductase, encoded by HMPREF0526_RS04880.
- cis-3-Chloro-2-propene-1-ol + NAD+ <-> cis-3-Chloroallyl aldehyde + H+ + NADH in the cytoplasm. cis-3-Chloro-2-propene-1-ol:NAD+ oxidoreductase, encoded by HMPREF0526_RS04880.
- Cyclopropylmelamine + H2O + H+ <-> N-Cyclopropylammeline + Ammonium in the cytoplasm. Cyromazine hydrolase, encoded by HMPREF0526_RS00920.
- N-Cyclopropylammeline + H2O + H+ <-> N-Cyclopropylammelide + Ammonium in the cytoplasm. N-Cyclopropylammeline Hydrolase, encoded by HMPREF0526_RS00920.
- N-Cyclopropylammelide + H2O + H+ <-> Cyanuric acid + Cyclopropylamine in the cytoplasm. N-Cyclopropylammelide Hydrolase, encoded by HMPREF0526_RS00920.
- Dichloromethane + H2O <-> 2 Hydrochloric Acid + formaldehyde in the cytoplasm. Dichloromethane chloride-lyase (chloride-hydrolysing), encoded by HMPREF0526_RS06795 or WP_006587039.1.
- 5-Deoxy-5-fluorocytidine + H2O + H+ <-> 5-Deoxy-5-fluorouridine + Ammonium in the cytoplasm. 5-deoxy-5-fluorocytidine aminohydrolase, encoded by HMPREF0526_RS06245.
- H2O + 2-(2-Hydroxyphenyl)benzenesulfinate <-> 2-Hydroxybiphenyl + H+ + Sulfite in the cytoplasm. 2-hydroxybiphenyl-2-sulfinate sulfohydrolase, encoded by HMPREF0526_RS01245.
- Chloral Hydrate + H+ + NADH -> Trichloroethanol + H2O + NAD+ in the cytoplasm. Trichloroethanol:NAD+ Oxidoreductase (EC 1.1.1.1), encoded by HMPREF0526_RS04880.
- 4-Hydroxy-5-phenyltetrahydro-1,3-oxazin-2-one + NAD+ <-> 5-Phenyl-1,3-oxazinane-2,4-dione + H+ + NADH in the cytoplasm. 4-hydroxy-5-phenyltetrahydro-1,3-oxazin-2-one:NAD+ oxidoreductase, encoded by HMPREF0526_RS04880.
- ATP + Deoxy-5-methylcytidylate <-> 5-Methyldeoxycytidine diphosphate + ADP in the cytoplasm. ATP:5-methyldeoxycytidine-5-phosphate phosphotransferase, encoded by WP_006586871.1.
- 2-Phenyl-1,3-propanediol monocarbamate + NAD+ <-> 3-Carbamoyl-2-phenylpropionaldehyde + H+ + NADH in the cytoplasm. 2-phenyl-1,3-propanediol monocarbamate:NAD+ oxidoreductase, encoded by HMPREF0526_RS04880.
- ATP + Streptomycin <-> ADP + Streptomycin 6-phosphate in the cytoplasm. ATP:streptomycin 6-phosphotransferase, encoded by HMPREF0526_RS01460 or HMPREF0526_RS01455 or WP_006586030.1 or WP_006587516.1.
- NAD+ + trans-3-Chloro-2-propene-1-ol <-> H+ + NADH + trans-3-Chloroallyl aldehyde in the cytoplasm. trans-3-Chloro-2-propene-1-ol:NAD+ oxidoreductase, encoded by HMPREF0526_RS04880.
- ATP + Viomycin <-> ADP + H+ + O-Phosphoviomycin in the cytoplasm. ATP:viomycin O-phosphotransferase, encoded by WP_006586838.1 or WP_006586331.1.

Genes: HMPREF0526_RS04880, HMPREF0526_RS00920, HMPREF0526_RS06795, WP_006587039.1, HMPREF0526_RS06245, HMPREF0526_RS01245, WP_006586871.1, HMPREF0526_RS01460, HMPREF0526_RS01455, WP_006586030.1, WP_006587516.1, WP_006586838.1, WP_006586331.1